sucrose biosynthesis II in an organism or community that the file does not name
Subsystem of filtered-Reactions.tbl (DriesClose/Validation-PaRMMoSaHN), a genome-scale metabolic model of an organism or community that the file does not name. It holds 16 reactions and 7 genes.

- Ribose 1-phosphate <-> ribose-5-phosphate in the cytosol. D-Ribose 1,5-phosphomutase (EC 5.4.2.7, 2.7.5.6), encoded by KMAKEL_07510 or KMAKEL_08225. MetaNetX MNXR106810.
- alpha-D-Hexose 1-phosphate <-> alpha-D-Hexose 6-phosphate in the cytosol. alpha-D-Hexose 1-phosphate 1,6-phosphomutase (EC 5.4.2.2, 2.7.5.1), encoded by KMAKEL_07510. KEGG R03319; MetaNetX MNXR108091.
- Phosphate + Starch -> Glucose-1-phosphate + Amylose in the cytosol. 1,4-alpha-D-Glucan:orthophosphate alpha-D-glucosyltransferase (EC 2.4.1.1), encoded by KMAKEL_06790 or KMAKEL_07480 or KMAKEL_11715.
- Glucose-1-phosphate <-> D-glucose-6-phosphate in the cytosol. alpha-D-Glucose 1-phosphate 1,6-phosphomutase (EC 5.4.2.2, 2.7.5.1), encoded by KMAKEL_07510. KEGG R08639; MetaNetX MNXR102548.
- D-glucose-6-phosphate <-> D-fructose-6-phosphate in the cytosol. D-glucose-6-phosphate aldose-ketose-isomerase (EC 5.3.1.9), encoded by KMAKEL_10555. KEGG R00771; MetaNetX MNXR106678.
- beta-D-Glucose 6-phosphate <-> D-fructose-6-phosphate in the cytosol. beta-D-Glucose 6-phosphate ketol-isomerase (EC 5.3.1.9), encoded by KMAKEL_10555.
- D-glucose-6-phosphate <-> beta-D-Glucose 6-phosphate in the cytosol. alpha-D-Glucose 6-phosphate ketol-isomerase (EC 5.3.1.9), encoded by KMAKEL_10555.
- Glucose-1-phosphate <-> beta-D-Glucose 6-phosphate in the cytosol. alpha-D-glucose 1,6-phosphomutase (EC 5.4.2.2, 2.7.5.1), encoded by KMAKEL_07510.
- Phosphate + branching glycogen <-> Glucose-1-phosphate + glycogen(n-1)branch in the cytosol. glycogen phosphorylase (EC 2.4.1.1), encoded by KMAKEL_06790 or KMAKEL_07480 or KMAKEL_11715.
- Maltose + Amylotriose <-> D-Glucose + Maltotetraose in the cytosol. Amylomaltase (maltotriose) (EC 2.4.1.25, 2.4.1.3), encoded by KMAKEL_06790 or KMAKEL_11715 or KMAKEL_13500. MetaNetX MNXR95800.
- Maltose + Maltotetraose <-> D-Glucose + Maltopentaose in the cytosol. Amylomaltase (maltotetraose) (EC 2.4.1.25, 2.4.1.3), encoded by KMAKEL_06790 or KMAKEL_11715 or KMAKEL_13500. MetaNetX MNXR95801.
- Maltose + Maltopentaose <-> D-Glucose + Maltohexaose in the cytosol. Amylomaltase (maltopentaose) (EC 2.4.1.25, 2.4.1.3), encoded by KMAKEL_06790 or KMAKEL_11715 or KMAKEL_13500. MetaNetX MNXR95802.
- Maltose + Maltohexaose <-> D-Glucose + Maltoheptaose in the cytosol. Amylomaltase (maltohexaose) (EC 2.4.1.25, 2.4.1.3), encoded by KMAKEL_06790 or KMAKEL_11715 or KMAKEL_13500. MetaNetX MNXR95803.
- Ribose 1-phosphate <-> alpha-D-Ribose 5-phosphate in the cytosol. D-Ribose 1,5-phosphomutase (EC 5.4.2.7, 2.7.5.6), encoded by KMAKEL_07510 or KMAKEL_08225.
- 6-O-phosphonato-alpha-D-glucopyranose <-> 6-O-phosphonato-beta-D-fructofuranose in the cytosol. alpha-D-Glucose 6-phosphate ketol-isomerase (EC 5.3.1.9), encoded by KMAKEL_10555.
- Phosphate + Dextrin -> Glucose-1-phosphate + Amylose in the cytosol. R06185 (EC 2.4.1.1), encoded by KMAKEL_06790 or KMAKEL_07480 or KMAKEL_11715.

Genes: KMAKEL_10555, KMAKEL_07510, KMAKEL_08225, KMAKEL_06790, KMAKEL_07480, KMAKEL_11715, KMAKEL_13500